Streptomycin biosynthesis in Clostridium sp. DSM 4029
Subsystem of 1882754.0 (lanl/friendlyNets), a genome-scale metabolic model of Clostridium sp. DSM 4029. It holds 3 reactions and 6 genes.
The model file names no subsystems; reactions are grouped by the subsystem or pathway that their identifiers have in BiGG, VMH, KEGG or MetaCyc, so a group may be only a fragment of its pathway.

reaction | equation | compartment | EC | gene rule | PMID
myo-Inositol:NAD+ 2-oxidoreductase | L-Inositol + NAD <-> 2-Inosose + NADH + H+ | cytosol | 1.1.1.18 | WP_268059498.1 or WP_268061053.1 or WP_268059500.1 | -
dTTP:alpha-D-glucose-1-phosphate thymidylyltransferase | Glucose-1-phosphate + TTP -> PPi + dTDPglucose | cytosol | 2.7.7.24 | WP_268061993.1 | -
dTDPglucose 4,6-hydro-lyase | dTDPglucose -> dTDP-4-oxo-6-deoxy-D-glucose + H2O | cytosol | 4.2.1.46 | WP_268061992.1 or WP_268061115.1 | -

Genes: WP_268061992.1, WP_268061115.1, WP_268059498.1, WP_268061053.1, WP_268059500.1, WP_268061993.1